Exchange and demand reactions in an organism or community that the file does not name
Subsystem of AAA027D23_SEED_model (celawson87/reverseEcology), a genome-scale metabolic model of an organism or community that the file does not name. It holds 41 reactions.

Boundary reactions, extracellular_0, both ways: met-L-ala-L; L-Valine; Ala-Leu; Thyminose; Gly-Cys; Phosphate; Gly-Tyr; Spermidine; Cys-Gly; ala-L-glu-L; gly-asp-L; Ala-His; Gly-Leu; D-Ribose; ala-L-asp-L; Ala-Gln; L-Isoleucine; L-Leucine; Fe2+; Cl-; gly-glu-L; Gly-Gln; gly-asn-L; Cd2+; Hg2+; Sulfate; L-alanylglycine; Gly-Met; Cu2+; Pb; Gly-Phe; Urea; Putrescine; ala-L-Thr-L; gly-pro-L; Mg; fe3; H2O; CO2; O2.

Boundary reactions, cytosol_0, both ways: Biomass.